One subsystem of 1196159.3 (emmamglass/PATHGENN), a genome-scale metabolic model of Listeria monocytogenes serotype 4b str. 81-0558: 17 reactions and 11 genes.
The model file names no subsystems; reactions are grouped by the subsystem or pathway that their identifiers have in BiGG, VMH, KEGG or MetaCyc, so a group may be only a fragment of its pathway.
Identifiers like lmf:LMOf2365_2013 are KEGG genes, often of other species, which seem to stand in for this genome's matching genes.

1. Isopropylmalate Isomerase, EC 4.2.1.33
   3-Isopropylmalate ⇌ 2-Isopropylmaleate + H2O  (cytosol)
   Genes: lmf:LMOf2365_2013 or lmf:LMOf2365_2012

2. Isopropylmalate Isomerase, EC 4.2.1.33
   2-Isopropylmalate ⇌ H2O + 2-Isopropylmaleate  (cytosol)
   Genes: lmf:LMOf2365_2013 or lmf:LMOf2365_2012

3. (R)-2-Methylmalate Hydro-Lyase, EC 4.2.1.35
   D-Citramalate ⇌ H2O + Citraconate  (cytosol)
   Genes: lmf:LMOf2365_2013 or lmf:LMOf2365_2012

4. 2-methylmaleate hydratase
   Citraconate + H2O ⇌ D-erythro-3-Methylmalate  (cytosol)
   Genes: lmf:LMOf2365_2013 or lmf:LMOf2365_2012

5. (2R,3S)-3-methylmalate:NAD+ oxidoreductase, EC 1.1.1.85
   NAD + D-erythro-3-Methylmalate → NADH + CO2 + 2-Oxobutyrate  (cytosol)
   Genes: lmf:LMOf2365_2011

6. Acetolactate Synthase, EC 2.2.1.6
   Pyruvate + H+ + 2-Oxobutyrate ⇌ CO2 + 2-Aceto-2-hydroxybutanoate  (cytosol)
   Genes: lmf:LMOf2365_2030 or lmo:lmo1985 or lmf:LMOf2365_2007

7. (S)-2-Aceto-2-hydroxybutanoate:NADP+ oxidoreductase (isomerizing), EC 1.1.1.86, 5.4.99.3
   2-Aceto-2-hydroxybutanoate ⇌ (R)-3-Hydroxy-3-methyl-2-oxopentanoate  (cytosol)
   Genes: lmf:LMOf2365_2009

8. (R)-2,3-Dihydroxy-3-methylpentanoate:NADP+ oxidoreductase, EC 1.1.1.86
   2,3-Dihydroxy-3-methylvalerate + NADP ⇌ NADPH + H+ + (R)-3-Hydroxy-3-methyl-2-oxopentanoate  (cytosol)
   Genes: lmf:LMOf2365_2009

9. (R)-2,3-Dihydroxy-3-methylbutanoate:NADP+ oxidoreductase, EC 1.1.1.86
   NADP + 2,3-Dihydroxy-isovalerate ⇌ NADPH + H+ + 2-Oxo-3-hydroxyisovalerate  (cytosol)
   Genes: lmf:LMOf2365_2009

10. (S)-2-Acetolactate methylmutase, EC 1.1.1.86, 5.4.99.3
   (2S)-2-hydroxy-2-methyl-3-oxobutanoate ⇌ 2-Oxo-3-hydroxyisovalerate  (cytosol)
   Genes: lmf:LMOf2365_2009

11. (S)-2-acetolactate pyruvate-lyase (carboxylating), EC 2.2.1.6, 4.1.3.18
   2 Pyruvate + H+ → CO2 + (2S)-2-hydroxy-2-methyl-3-oxobutanoate  (cytosol)
   Genes: lmf:LMOf2365_2030 or lmo:lmo1985 or lmf:LMOf2365_2007

12. (R)-2,3-Dihydroxy-3-methylbutanoate:NADP+ oxidoreductase (isomerizing), EC 1.1.1.86
   (2S)-2-hydroxy-2-methyl-3-oxobutanoate + NADPH + H+ ⇌ (2R)-2,3-dihydroxy-3-methylbutanoate + NADP  (cytosol)
   Genes: lmf:LMOf2365_2009

13. (R)-2,3-Dihydroxy-3-methylbutanoate hydro-lyase, EC 4.2.1.9
   (2R)-2,3-dihydroxy-3-methylbutanoate → H2O + 3-Methyl-2-oxobutanoate  (cytosol)
   Genes: lmf:LMOf2365_2006

14. 2-Isopropylmalate Synthase, EC 2.3.3.13, 4.1.3.12
   H2O + Acetyl-CoA + 3-Methyl-2-oxobutanoate → CoA + H+ + 2-Isopropylmalate  (cytosol)
   Genes: cdy:F3K33_10860 or lmf:LMOf2365_2010

15. Valine--Pyruvate Aminotransferase, EC 2.6.1.66
   Pyruvate + L-Valine ⇌ L-Alanine + 3-Methyl-2-oxobutanoate  (cytosol)
   Genes: lrn:CMV25_06685

16. Dihydroxy-Acid Dehydratase, EC 4.2.1.9
   2,3-Dihydroxy-3-methylvalerate → H2O + 3MOP  (cytosol)
   Genes: lmf:LMOf2365_2006

17. (2R,3S)-3-isopropylmalate:NAD+ oxidoreductase, EC 1.1.1.85
   NAD + 3-Isopropylmalate ⇌ 2-isopropyl-3-oxosuccinate + NADH + H+  (cytosol)
   Genes: lmf:LMOf2365_2011

Subsystem: Valine, leucine and isoleucine biosynthesis